Cardiolipin Biosynthesis CL(22:6(4Z,7Z,10Z,13Z,16Z,19Z)/18:4(6Z,9Z,12Z,15Z)/20:2(11Z,14Z)/16:1(9Z)) (SMP0327642)

Organism: Mus musculus
Category: Metabolite Pathway / Metabolic

Summary
Cardiolipin (CL) is an important component of the inner mitochondrial membrane where it constitutes about 20% of the total lipid composition. It is essential for the optimal function of numerous enzymes that are involved in mitochondrial energy metabolism (Wikipedia). Cardiolipin biosynthesis occurs mainly in the mitochondria, but there also exists an alternative synthesis route for CDP-diacylglycerol that takes place in the endoplasmic reticulum. This second route may supplement this pathway. All membrane-localized enzymes are coloured dark green in the image. First, dihydroxyacetone phosphate (or glycerone phosphate) from glycolysis is used by the cytosolic enzyme glycerol-3-phosphate dehydrogenase [NAD(+)] to synthesize sn-glycerol 3-phosphate. Second, the mitochondrial outer membrane enzyme glycerol-3-phosphate acyltransferase esterifies an acyl-group to the sn-1 position of sn-glycerol 3-phosphate to form 1-acyl-sn-glycerol 3-phosphate (lysophosphatidic acid or LPA). Third, the enzyme 1-acyl-sn-glycerol-3-phosphate acyltransferase converts LPA into phosphatidic acid (PA or 1,2-diacyl-sn-glycerol 3-phosphate) by esterifying an acyl-group to the sn-2 position of the glycerol backbone. PA is then transferred to the inner mitochondrial membrane to continue cardiolipin synthesis. Fourth, magnesium-dependent phosphatidate cytidylyltransferase catalyzes the conversion of PA into CDP-diacylglycerol. Fifth, CDP-diacylglycerol--glycerol-3-phosphate 3-phosphatidyltransferase synthesizes phosphatidylglycerophosphate (PGP). Sixth, phosphatidylglycerophosphatase and protein-tyrosine phosphatase dephosphorylates PGP to form phosphatidylglycerol (PG). Last, cardiolipin synthase catalyzes the synthesis of cardiolipin by transferring a phosphatidyl group from a second CDP-diacylglycerol to PG. It requires a divalent metal cation cofactor.

References
PMID 3027100, PMID 3755721, PMID 3015943, PMID 1721057, PMID 16682971, PMID 16141072